Glutathione metabolism in an organism or community that the file does not name
Subsystem of StreptococcusEquinus.mdl (vicru93/Community-scale-metabolic-modelling-in-AD), a genome-scale metabolic model of an organism or community that the file does not name. It holds 5 reactions and 6 genes.
The model file names no subsystems; reactions are grouped by the subsystem or pathway that their identifiers have in BiGG, VMH, KEGG or MetaCyc, so a group may be only a fragment of its pathway.

- H2O + Cys-Gly <=> Glycine + L-Cysteine in the cytosol. L-cysteinylglycine dipeptidase (EC 3.4.13.18, 3.4.13.-, 3.4.11.23, 3.4.11.1, 3.4.11.2), encoded by REF_streptococcus_equinus_RAST.CDS.1073_mRNA and REF_streptococcus_equinus_RAST.CDS.1073.
- ATP + Glycine + gamma-Glutamylcysteine => ADP + Phosphate + GSH + H+ in the cytosol. gamma-L-Glutamyl-L-cysteine:glycine ligase (ADP-forming) (EC 6.3.2.3), encoded by REF_streptococcus_equinus_RAST.CDS.914.
- H2O2 + 2 GSH => 2 H2O + Oxidized glutathione in the cytosol. Glutathione:hydrogen-peroxide oxidoreductase (EC 1.11.1.9), encoded by REF_streptococcus_equinus_RAST.CDS.1321.
- NADP + 2 GSH <=> NADPH + H+ + Oxidized glutathione in the cytosol. glutathione:NADP+ oxidoreductase (EC 1.6.4.2, 1.8.1.7), encoded by REF_streptococcus_equinus_RAST.CDS.1657 and REF_streptococcus_equinus_RAST.CDS.1657_mRNA.
- ATP + L-Glutamate + L-Cysteine => ADP + Phosphate + H+ + gamma-Glutamylcysteine in the cytosol. L-Glutamate:L-cysteine gamma-ligase (ADP-forming) (EC 6.3.2.2), encoded by REF_streptococcus_equinus_RAST.CDS.914.

Genes: REF_streptococcus_equinus_RAST.CDS.914, REF_streptococcus_equinus_RAST.CDS.1073_mRNA, REF_streptococcus_equinus_RAST.CDS.1073, REF_streptococcus_equinus_RAST.CDS.1321, REF_streptococcus_equinus_RAST.CDS.1657, REF_streptococcus_equinus_RAST.CDS.1657_mRNA